One subsystem of Path2Models BMID000000141388, a genome-scale metabolic model of Achromobacter xylosoxidans (strain A8): 8 reactions and 27 genes.
The model assigns no subsystems; reactions are grouped by the KEGG pathway of their KEGG reaction, so a group may be only a fragment of its pathway. Arrows are two-way because the pipeline did not curate directions.

- H2O + NAD(+) + L-glutamate <-> H(+) + NADH(2-) + NH4(+) + 2-oxoglutarate in the intracellular. L-glutamate:NAD+ oxidoreductase (deaminating) (EC 1.4.1.2, 1.4.1.3, 1.4.1.4), encoded by AXYL_02857 or AXYL_06176 or AXYL_00206 or AXYL_00207 or AXYL_03537 or AXYL_05509.
- CO(2) + ammonioacetaldehyde + succinate(2-) + HSO(3)(-) <-> 2-oxoglutarate + taurine + dioxygen in the intracellular. Taurine, 2-oxoglutarate:O2 oxidoreductase (sulfite-forming) (EC 1.14.11.17), encoded by AXYL_04331 or AXYL_06524 or MetaCyc_GJUB_4331_MONOMER or MetaCyc_GJUB_6524_MONOMER.
- H(+) + 3-sulfino-L-alanine <-> dioxygen + L-cysteine zwitterion in the intracellular. L-Cysteine:oxygen oxidoreductase (EC 1.13.11.20), encoded by MetaCyc_GJUB_4523_MONOMER.
- taurine + (5-L-Glutamyl)-peptide <-> a peptide + 5-Glutamyl-taurine in the intracellular. (5-L-glutamyl)-peptide:taurine 5-glutamyltransferase (EC 2.3.2.2), encoded by AXYL_00758 or AXYL_00917 or AXYL_01450 or AXYL_02677 or AXYL_04673 or AXYL_04697 or AXYL_05084 or AXYL_05788.
- H2O + L-alanine zwitterion + NAD(+) <-> H(+) + NADH(2-) + NH4(+) + pyruvate in the intracellular. L-Alanine:NAD+ oxidoreductase (deaminating) (EC 1.4.1.1), encoded by AXYL_03575.
- CoA + acetyl phosphate(2-) <-> acetyl-CoA(4-) + phosphate in the intracellular. acetyl-CoA:phosphate acetyltransferase (EC 2.3.1.8), encoded by AXYL_05111 or MetaCyc_GJUB_2880_MONOMER or MetaCyc_GJUB_5111_MONOMER.
- acetyl phosphate(2-) + HSO(3)(-) <-> sulfoacetaldehyde + phosphate in the intracellular. acetyl-phosphate:sulfite S-acetyltransferase (acyl-phosphate hydrolysing, 2-oxoethyl-forming) (EC 2.3.3.15), encoded by AXYL_02879 or MetaCyc_GJUB_2879_MONOMER.
- acetyl phosphate(2-) + ADP <-> acetate + ATP in the intracellular. ATP:acetate phosphotransferase (EC 2.7.2.1, 2.7.2.15), encoded by AXYL_05112 or MetaCyc_GJUB_5112_MONOMER.

Genes: AXYL_02857, AXYL_06176, AXYL_00206, AXYL_00207, AXYL_03537, AXYL_05509, AXYL_04331, AXYL_06524, MetaCyc_GJUB_4331_MONOMER, MetaCyc_GJUB_6524_MONOMER, AXYL_05111, MetaCyc_GJUB_2880_MONOMER, MetaCyc_GJUB_5111_MONOMER, AXYL_02879, MetaCyc_GJUB_2879_MONOMER, AXYL_00758, AXYL_00917, AXYL_01450, AXYL_02677, AXYL_04673, AXYL_04697, AXYL_05084, AXYL_05788, AXYL_05112, MetaCyc_GJUB_5112_MONOMER, AXYL_03575, MetaCyc_GJUB_4523_MONOMER

Subsystem: Taurine and hypotaurine metabolism